Citric Acid Cycle in an organism or community that the file does not name
Subsystem of P3_B4 (Mvgnu/glyclact), a genome-scale metabolic model of an organism or community that the file does not name. It holds 13 reactions and 17 genes.
The model file names no subsystems; reactions are grouped by the subsystem or pathway that their identifiers have in BiGG, VMH, KEGG or MetaCyc, so a group may be only a fragment of its pathway.

1. Fumarate reductase, EC 1.3.99.1
   2-Demethylmenaquinol 8 + Fumarate -> 2-Demethylmenaquinone 8 + Succinate  (cytosol)

2. Succinyl-CoA synthetase (ADP-forming), EC 6.2.1.5
   ATP + CoA + Succinate <-> ADP + Phosphate + Succinyl-CoA  (cytosol)
   Genes: IMMFLOJA_02430 and IMMFLOJA_02431

3. Fumarase, EC 4.2.1.2
   Fumarate + H2O <-> L-Malate  (cytosol)
   Genes: IMMFLOJA_00512 or IMMFLOJA_03828

4. Malate dehydrogenase, EC 1.1.1.299, 1.1.1.37
   L-Malate + NAD+ <-> H+ + NADH + Oxaloacetate  (cytosol)
   Genes: IMMFLOJA_01920 or IMMFLOJA_05286

5. Citrate synthase, EC 2.3.3.1, 2.3.3.16, 2.3.3.3
   Acetyl-CoA + H2O + Oxaloacetate -> Citrate + CoA + H+  (cytosol)
   Genes: IMMFLOJA_01922

6. Aconitate hydratase, EC 4.2.1.3
   Citrate <-> Isocitrate  (cytosol)
   Genes: IMMFLOJA_01261

7. Aconitase (half-reaction B, Isocitrate hydro-lyase), EC 4.2.1.3
   Cis-Aconitate + H2O <-> Isocitrate  (cytosol)
   Genes: IMMFLOJA_01261

8. Isocitrate dehydrogenase (NADP), EC 1.1.1.42
   Isocitrate + NADP+ <-> 2-Oxoglutarate + CO2 + NADPH  (cytosol)
   Genes: IMMFLOJA_01921

9. 2-Oxogluterate dehydrogenase, EC 1.2.1.52, 1.2.4.2, 1.8.1.4, 2.3.1.61
   2-Oxoglutarate + CoA + NAD+ -> CO2 + NADH + Succinyl-CoA  (cytosol)
   Genes: IMMFLOJA_03435 or (IMMFLOJA_00047 and IMMFLOJA_00048 and IMMFLOJA_02572)

10. MNXR84838
   2-Oxoglutarate + CoA + 2 Oxidized ferredoxin -> CO2 + 2 Reduced ferredoxin + H+ + Succinyl-CoA  (cytosol)

11. 2 oxoglutarate decarboxylase, EC 4.1.1.71
   2-Oxoglutarate + H+ -> CO2 + Succinic semialdehyde  (cytosol)
   Genes: IMMFLOJA_05757

12. Aconitase (half-reaction A, Citrate hydro-lyase), EC 4.2.1.3
   Citrate <-> Cis-Aconitate + H2O  (cytosol)
   Genes: IMMFLOJA_01261

13. Succinate dehydrogenase, EC 1.3.5.1
   FADH2 + Fumarate -> FAD + Succinate  (cytosol)
   Genes: IMMFLOJA_01840 and IMMFLOJA_01841 and IMMFLOJA_01842

Genes: IMMFLOJA_01261, IMMFLOJA_03435, IMMFLOJA_00047, IMMFLOJA_00048, IMMFLOJA_02572, IMMFLOJA_01922, IMMFLOJA_00512, IMMFLOJA_03828, IMMFLOJA_01921, IMMFLOJA_01920, IMMFLOJA_05286, IMMFLOJA_05757, IMMFLOJA_01840, IMMFLOJA_01841, IMMFLOJA_01842, IMMFLOJA_02430, IMMFLOJA_02431